ecModel_batch (SysBioChalmers/EnzymeConstrained_humanModels): Transport reactions (part 10 of 25)
Organism: Homo sapiens
5659 reactions and 572 genes.

- H+ [extracellular] + L-lactate [extracellular] → H+ [cytosol] + L-lactate [cytosol]. HMR_5998, encoded by SLC16A8 or SLC16A6 or SLC16A7 or SLC16A3 or SLC16A1 or SLC16A4 or SLC16A5.
- L-lactate [cytosol] + propanoate [extracellular] → L-lactate [extracellular] + propanoate [cytosol]. HMR_6042, encoded by SLC16A8 or SLC16A6 or SLC16A7 or SLC16A3 or SLC16A1 or SLC16A4 or SLC16A5.
- L-lactate [extracellular] + Na+ [extracellular] → L-lactate [cytosol] + Na+ [cytosol]. HMR_8515, encoded by SLC5A8.
- L-lactate [cytosol] + retinoate [extracellular] → L-lactate [extracellular] + retinoate [cytosol]. HMR_6049, encoded by SLC16A8 or SLC16A6 or SLC16A7 or SLC16A3 or SLC16A1 or SLC16A4 or SLC16A5.
- L-lactate [extracellular] + pyruvate [cytosol] → L-lactate [cytosol] + pyruvate [extracellular]. (reversible), encoded by SLC16A8 or SLC16A6 or SLC16A7 or SLC16A3 or SLC16A1 or SLC16A4 or SLC16A5.
- L-lactate [cytosol] + urate [extracellular] → L-lactate [extracellular] + urate [cytosol]. HMR 9622, encoded by SLC22A12.
- L-lactate [extracellular] + propanoate [cytosol] → L-lactate [cytosol] + propanoate [extracellular]. (reversible), encoded by SLC16A8 or SLC16A6 or SLC16A7 or SLC16A3 or SLC16A1 or SLC16A4 or SLC16A5.
- H+ [cytosol] + L-lactate [cytosol] → H+ [mitochondria] + L-lactate [mitochondria]. HMR_5411, encoded by SLC16A1.
- H+ [mitochondria] + L-lactate [mitochondria] → H+ [cytosol] + L-lactate [cytosol]. (reversible), encoded by SLC16A1.
- H+ [cytosol] + L-lactate [cytosol] → H+ [peroxisome] + L-lactate [peroxisome]. HMR_3007, encoded by SLC16A1.
- H+ [peroxisome] + L-lactate [peroxisome] → H+ [cytosol] + L-lactate [cytosol]. (reversible), encoded by SLC16A1.
- L-lactate [cytosol] → L-lactate [mitochondria]. Transport of L-Lactate via Diffusion, Mitochondrial (EC 2.3.1.21), encoded by AQP9.
- Na+ [extracellular] + propanoate [extracellular] → Na+ [cytosol] + propanoate [cytosol]. Propionate Transport by Smct1, encoded by SLC5A8.
- propanoate [cytosol] + pyruvate [extracellular] → propanoate [extracellular] + pyruvate [cytosol]. HMR_6017, encoded by SLC16A8 or SLC16A6 or SLC16A7 or SLC16A3 or SLC16A1 or SLC16A4 or SLC16A5.
- propanoate [extracellular] + pyruvate [cytosol] → propanoate [cytosol] + pyruvate [extracellular]. (reversible), encoded by SLC16A8 or SLC16A6 or SLC16A7 or SLC16A3 or SLC16A1 or SLC16A4 or SLC16A5.
- butyrate [extracellular] + propanoate [cytosol] → butyrate [cytosol] + propanoate [extracellular]. (reversible), encoded by SLC16A8 or SLC16A6 or SLC16A7 or SLC16A3 or SLC16A1 or SLC16A4 or SLC16A5.
- acetoacetate [extracellular] + butyrate [cytosol] → acetoacetate [cytosol] + butyrate [extracellular]. (reversible), encoded by SLC16A8 or SLC16A6 or SLC16A7 or SLC16A3 or SLC16A1 or SLC16A4 or SLC16A5.
- butyrate [extracellular] + formate [cytosol] → butyrate [cytosol] + formate [extracellular]. (reversible), encoded by SLC16A8 or SLC16A6 or SLC16A7 or SLC16A3 or SLC16A1 or SLC16A4 or SLC16A5.
- butyrate [cytosol] + L-lactate [extracellular] → butyrate [extracellular] + L-lactate [cytosol]. (reversible), encoded by SLC16A8 or SLC16A6 or SLC16A7 or SLC16A3 or SLC16A1 or SLC16A4 or SLC16A5.
- butyrate [extracellular] + retinoate [cytosol] → butyrate [cytosol] + retinoate [extracellular]. (reversible), encoded by SLC16A8 or SLC16A6 or SLC16A7 or SLC16A3 or SLC16A1 or SLC16A4 or SLC16A5.
- butyrate [cytosol] + Na+ [cytosol] → butyrate [extracellular] + Na+ [extracellular]. Butyrate Transport by Smct1 (reversible), encoded by SLC5A8.
- butyrate → pmet_HMR_0155 in the extracellular. (arm), encoded by SLC27A6 or FABP3 or SLC27A1 or CD36 or SLC27A3 or FABP2 or FABP1 or FABP7 or FABP5 or SLC27A4 or FABP6 or FABP4 or FABP12 or FABP9.
- pmet_HMR_0155 [extracellular] + 6.342e-06 prot_Q9Y2P4 [extracellular] → butyrate [cytosol]. (No1), encoded by SLC27A6.
- butyrate [cytosol] + H+ [cytosol] → butyrate [extracellular] + H+ [extracellular]. Butyrate Transport via Proton Symport, Reversible (reversible), encoded by SLC16A1.
- butyrate → pmet_HMR_0155_REV in the cytosol. (reversible) (arm), encoded by SLC27A6 or FABP3 or SLC27A1 or CD36 or SLC27A3 or FABP2 or FABP1 or FABP7 or FABP5 or SLC27A4 or FABP6 or FABP4 or FABP12 or FABP9.
- 6.342e-06 prot_Q9Y2P4 [extracellular] + pmet_HMR_0155_REV [cytosol] → butyrate [extracellular]. (reversible) (No1), encoded by SLC27A6.
- 6.342e-06 prot_P05413 [extracellular] + pmet_HMR_0155_REV [cytosol] → butyrate [extracellular]. (reversible) (No2), encoded by FABP3.
- 6.342e-06 prot_Q6PCB7 [extracellular] + pmet_HMR_0155_REV [cytosol] → butyrate [extracellular]. (reversible) (No3), encoded by SLC27A1.
- 6.342e-06 prot_P16671 [extracellular] + pmet_HMR_0155_REV [cytosol] → butyrate [extracellular]. (reversible) (No4), encoded by CD36.
- 6.342e-06 prot_Q5K4L6 [extracellular] + pmet_HMR_0155_REV [cytosol] → butyrate [extracellular]. (reversible) (No5), encoded by SLC27A3.
- 6.342e-06 prot_P12104 [extracellular] + pmet_HMR_0155_REV [cytosol] → butyrate [extracellular]. (reversible) (No6), encoded by FABP2.
- 6.342e-06 prot_P07148 [extracellular] + pmet_HMR_0155_REV [cytosol] → butyrate [extracellular]. (reversible) (No7), encoded by FABP1.
- 6.342e-06 prot_O15540 [extracellular] + pmet_HMR_0155_REV [cytosol] → butyrate [extracellular]. (reversible) (No8), encoded by FABP7.
- 6.342e-06 prot_Q01469 [extracellular] + pmet_HMR_0155_REV [cytosol] → butyrate [extracellular]. (reversible) (No9), encoded by FABP5.
- 6.342e-06 prot_Q6P1M0 [extracellular] + pmet_HMR_0155_REV [cytosol] → butyrate [extracellular]. (reversible) (No10), encoded by SLC27A4.
- 6.342e-06 prot_P51161 [extracellular] + pmet_HMR_0155_REV [cytosol] → butyrate [extracellular]. (reversible) (No11), encoded by FABP6.
- 6.342e-06 prot_P15090 [extracellular] + pmet_HMR_0155_REV [cytosol] → butyrate [extracellular]. (reversible) (No12), encoded by FABP4.
- 6.342e-06 prot_A6NFH5 [extracellular] + pmet_HMR_0155_REV [cytosol] → butyrate [extracellular]. (reversible) (No13), encoded by FABP12.
- 6.342e-06 prot_Q0Z7S8 [extracellular] + pmet_HMR_0155_REV [cytosol] → butyrate [extracellular]. (reversible) (No14), encoded by FABP9.
- pmet_HMR_0155 [extracellular] + 6.342e-06 prot_P05413 [extracellular] → butyrate [cytosol]. (No2), encoded by FABP3.
- 6.342e-06 prot_Q6PCB7 [extracellular] + pmet_HMR_0155 [extracellular] → butyrate [cytosol]. (No3), encoded by SLC27A1.
- 6.342e-06 prot_P16671 [extracellular] + pmet_HMR_0155 [extracellular] → butyrate [cytosol]. (No4), encoded by CD36.
- 6.342e-06 prot_Q5K4L6 [extracellular] + pmet_HMR_0155 [extracellular] → butyrate [cytosol]. (No5), encoded by SLC27A3.
- pmet_HMR_0155 [extracellular] + 6.342e-06 prot_P12104 [extracellular] → butyrate [cytosol]. (No6), encoded by FABP2.
- 6.342e-06 prot_P07148 [extracellular] + pmet_HMR_0155 [extracellular] → butyrate [cytosol]. (No7), encoded by FABP1.
- pmet_HMR_0155 [extracellular] + 6.342e-06 prot_O15540 [extracellular] → butyrate [cytosol]. (No8), encoded by FABP7.
- pmet_HMR_0155 [extracellular] + 6.342e-06 prot_Q01469 [extracellular] → butyrate [cytosol]. (No9), encoded by FABP5.
- 6.342e-06 prot_Q6P1M0 [extracellular] + pmet_HMR_0155 [extracellular] → butyrate [cytosol]. (No10), encoded by SLC27A4.
- pmet_HMR_0155 [extracellular] + 6.342e-06 prot_P51161 [extracellular] → butyrate [cytosol]. (No11), encoded by FABP6.
- pmet_HMR_0155 [extracellular] + 6.342e-06 prot_P15090 [extracellular] → butyrate [cytosol]. (No12), encoded by FABP4.
- pmet_HMR_0155 [extracellular] + 6.342e-06 prot_A6NFH5 [extracellular] → butyrate [cytosol]. (No13), encoded by FABP12.
- pmet_HMR_0155 [extracellular] + 6.342e-06 prot_Q0Z7S8 [extracellular] → butyrate [cytosol]. (No14), encoded by FABP9.
- propanoate [extracellular] + retinoate [cytosol] → propanoate [cytosol] + retinoate [extracellular]. (reversible), encoded by SLC16A8 or SLC16A6 or SLC16A7 or SLC16A3 or SLC16A1 or SLC16A4 or SLC16A5.
- Na+ [cytosol] + propanoate [cytosol] → Na+ [extracellular] + propanoate [extracellular]. Propionate Transport by Smct1 (reversible), encoded by SLC5A8.
- Na+ [extracellular] + pyruvate [extracellular] → Na+ [cytosol] + pyruvate [cytosol]. Pyruvate Transport by Smct1, encoded by SLC5A8.
- Na+ [cytosol] + pyruvate [cytosol] → Na+ [extracellular] + pyruvate [extracellular]. Pyruvate Transport by Smct1 (reversible), encoded by SLC5A8.
- pyruvate [extracellular] + retinoate [cytosol] → pyruvate [cytosol] + retinoate [extracellular]. (reversible), encoded by SLC16A8 or SLC16A6 or SLC16A7 or SLC16A3 or SLC16A1 or SLC16A4 or SLC16A5.
- L-lactate [extracellular] + retinoate [cytosol] → L-lactate [cytosol] + retinoate [extracellular]. (reversible), encoded by SLC16A8 or SLC16A6 or SLC16A7 or SLC16A3 or SLC16A1 or SLC16A4 or SLC16A5.
- ATP [cytosol] + H2O [cytosol] + urate [cytosol] → ADP [cytosol] + Pi [cytosol] + urate [extracellular]. HMR_5446, encoded by ABCC4.
- urate [extracellular] → urate [cytosol]. HMR_9198, encoded by SLC2A9.
- ATP [cytosol] + H2O [cytosol] + urate [cytosol] → ADP [cytosol] + H+ [cytosol] + Pi [cytosol] + urate [extracellular]. ATP-Binding Cassette (ABC) Tcdb:3.A.1.208.7 (EC 2.3.1.86), encoded by ABCC4.
- GSH [mitochondria] + Pi [cytosol] → GSH [cytosol] + Pi [mitochondria]. (reversible), encoded by SLC25A10.
- 4.6296e-05 prot_P05413 [extracellular] + pmet_HMR_0408 [extracellular] → arachidonate [cytosol]. (No2), encoded by FABP3.
- 4.6296e-05 prot_Q6PCB7 [extracellular] + pmet_HMR_0408 [extracellular] → arachidonate [cytosol]. (No3), encoded by SLC27A1.
- 4.6296e-05 prot_P16671 [extracellular] + pmet_HMR_0408 [extracellular] → arachidonate [cytosol]. (No4), encoded by CD36.
- 4.6296e-05 prot_Q5K4L6 [extracellular] + pmet_HMR_0408 [extracellular] → arachidonate [cytosol]. (No5), encoded by SLC27A3.
- 4.6296e-05 prot_P12104 [extracellular] + pmet_HMR_0408 [extracellular] → arachidonate [cytosol]. (No6), encoded by FABP2.
- 4.6296e-05 prot_P07148 [extracellular] + pmet_HMR_0408 [extracellular] → arachidonate [cytosol]. (No7), encoded by FABP1.
- 4.6296e-05 prot_O15540 [extracellular] + pmet_HMR_0408 [extracellular] → arachidonate [cytosol]. (No8), encoded by FABP7.
- 4.6296e-05 prot_Q01469 [extracellular] + pmet_HMR_0408 [extracellular] → arachidonate [cytosol]. (No9), encoded by FABP5.
- 4.6296e-05 prot_Q6P1M0 [extracellular] + pmet_HMR_0408 [extracellular] → arachidonate [cytosol]. (No10), encoded by SLC27A4.
- 4.6296e-05 prot_P51161 [extracellular] + pmet_HMR_0408 [extracellular] → arachidonate [cytosol]. (No11), encoded by FABP6.
- 4.6296e-05 prot_P15090 [extracellular] + pmet_HMR_0408 [extracellular] → arachidonate [cytosol]. (No12), encoded by FABP4.
- 4.6296e-05 prot_A6NFH5 [extracellular] + pmet_HMR_0408 [extracellular] → arachidonate [cytosol]. (No13), encoded by FABP12.
- 4.6296e-05 prot_Q0Z7S8 [extracellular] + pmet_HMR_0408 [extracellular] → arachidonate [cytosol]. (No14), encoded by FABP9.
- bilirubin [extracellular] + Na+ [extracellular] + 0.00055006 prot_P00450 [extracellular] → bilirubin [cytosol] + Na+ [cytosol]. (No1), encoded by CP.
- 2 chloride [extracellular] + Na+ [extracellular] + NH4+ [extracellular] → 2 chloride [cytosol] + Na+ [cytosol] + NH4+ [cytosol]. HMR_6526, encoded by SLC12A2 or SLC12A1.
- chloride [extracellular] + NH4+ [extracellular] → chloride [cytosol] + NH4+ [cytosol]. HMR_6527, encoded by SLC12A7 or SLC12A4 or SLC12A6.
- chloride [extracellular] + 2 iodide [cytosol] → chloride [cytosol] + 2 iodide [extracellular]. HMR_8671, encoded by SLC26A4.
- iodide [extracellular] + Na+ [extracellular] → iodide [cytosol] + Na+ [cytosol]. HMR 6989, encoded by SLC5A5.
- iodide [cytosol] → iodide [extracellular]. HMR_7739, encoded by SLC5A8.
- iodide [extracellular] + 2 Na+ [extracellular] → iodide [cytosol] + 2 Na+ [cytosol]. HMR_8924, encoded by SLC5A5.
- beta-alanine [extracellular] + chloride [extracellular] + 2 Na+ [extracellular] → beta-alanine [cytosol] + chloride [cytosol] + 2 Na+ [cytosol]. HMR_9601, encoded by SLC6A6 or SLC6A9 or SLC6A14.
- ATP [cytosol] + 3 beta-alanine [cytosol] + H2O [cytosol] → ADP [cytosol] + 3 beta-alanine [extracellular] + Pi [cytosol]. HMR_7736, encoded by SLC32A1.
- beta-alanine [extracellular] + 2 chloride [extracellular] + 3 Na+ [extracellular] → beta-alanine [cytosol] + 2 chloride [cytosol] + 3 Na+ [cytosol]. HMR 9602, encoded by SLC6A12.
- ATP [cytosol] + beta-alanine [cytosol] + H2O [cytosol] → ADP [cytosol] + beta-alanine [extracellular] + H+ [cytosol] + Pi [cytosol]. B-Alanine Secretion via Secretory Vesicle (ATP Driven) (EC 2.3.1.65), encoded by SLC32A1.
- beta-alanine [extracellular] + H+ [extracellular] → beta-alanine [cytosol] + H+ [cytosol]. Transport of Beta Alanine by Pat1 in Renal And Intestinal Cells, encoded by SLC36A1.
- chloride [extracellular] + choline [extracellular] + Na+ [extracellular] → chloride [cytosol] + choline [cytosol] + Na+ [cytosol]. HMR 9620, encoded by SLC5A7.
- choline [cytosol] → choline [extracellular]. HMR_4954, encoded by SLC44A1 or SLC22A2 or SLC44A2 or SLC44A5 or SLC44A3 or SLC22A1 or SLC22A5 or SLC44A4.
- choline [extracellular] + Na+ [extracellular] → choline [cytosol] + Na+ [cytosol]. HMR_7734, encoded by SLC5A7.
- choline [extracellular] → choline [cytosol]. (reversible), encoded by SLC44A1 or SLC22A2 or SLC44A2 or SLC44A5 or SLC44A3 or SLC22A1 or SLC22A5 or SLC44A4.
- 2 chloride [extracellular] + H2O [cytosol] → 2 chloride [cytosol] + H2O [extracellular]. Chloride Transport via Hydroxide Antiport (2:1) (EC 2.7.3.2), encoded by SLC26A6.
- chloride [extracellular] + Na+ [extracellular] + taurine [extracellular] → chloride [cytosol] + Na+ [cytosol] + taurine [cytosol]. Neurotransmitter:Sodium Symporter (Nss) Tcdb:2.A.22.3.3 (EC 2.3.1.86), encoded by SLC6A6.
- taurine [cytosol] → taurine [peroxisome]. HMR_4986, encoded by SLC6A6.
- taurine [peroxisome] → taurine [cytosol]. (reversible), encoded by SLC6A6.
- Na+ [cytosol] + taurine [cytosol] → Na+ [peroxisome] + taurine [peroxisome]. HMR_5452, encoded by SLC6A6.
- Na+ [peroxisome] + taurine [peroxisome] → Na+ [cytosol] + taurine [cytosol]. (reversible), encoded by SLC6A6.
- betaine [extracellular] + chloride [extracellular] + Na+ [extracellular] → betaine [cytosol] + chloride [cytosol] + Na+ [cytosol]. Betaine Transport by Bgt, encoded by SLC6A12.
- chloride [extracellular] + L-carnitine [extracellular] + 2 Na+ [extracellular] → chloride [cytosol] + L-carnitine [cytosol] + 2 Na+ [cytosol]. Carnitine Transport by Atb0, encoded by SLC6A14.
- L-carnitine [cytosol] → L-carnitine [extracellular]. HMR_8676, encoded by SLC22A4 or SLC22A5.
- L-carnitine [extracellular] + Na+ [extracellular] → L-carnitine [cytosol] + Na+ [cytosol]. HMR_8677, encoded by SLC22A16 or SLC22A15 or SLC22A5.
- L-carnitine [cytosol] → L-carnitine [mitochondria]. HMR_2590, encoded by SLC25A20 or SLC22A5.
- L-carnitine [mitochondria] + palmitolate [cytosol] → L-carnitine [cytosol] + palmitolate [mitochondria]. Transport of Hexadecenoate (N-C16:1) via Carnitine Antiport, Mitochondrial (EC 2.7.1.91), no gene assigned.
- L-carnitine [cytosol] → L-carnitine [peroxisome]. HMR_3026, encoded by SLC22A5.
- L-carnitine [peroxisome] → L-carnitine [cytosol]. (reversible), encoded by SLC22A5.
- L-carnitine [cytosol] → L-carnitine [endoplasmic reticulum]. HMR_2777, encoded by SLC22A5.
- L-carnitine [endoplasmic reticulum] → L-carnitine [cytosol]. (reversible), encoded by SLC22A5.
- H+ [extracellular] + L-carnitine [cytosol] → H+ [cytosol] + L-carnitine [extracellular]. L-Carnitine Outward Transport (H+ Antiport), encoded by SLC22A4.
- L-carnitine [extracellular] → L-carnitine [cytosol]. (reversible), encoded by SLC22A4 or SLC22A5.
- L-carnitine [cytosol] + palmitolate [mitochondria] → L-carnitine [mitochondria] + palmitolate [cytosol]. Transport of Hexadecenoate (N-C16:1) via Carnitine Antiport, Mitochondrial (reversible) (EC 2.7.1.91), no gene assigned.
- butyryl-CoA [cytosol] + L-carnitine [mitochondria] → pmet_HMR_0158_REV [cytosol]. (reversible) (arm), encoded by ELOVL5 or AGPAT4 or PNPLA3 or TAFAZZIN or LPCAT3 or LPGAT1 or MBOAT7 or ESCO1 or MBOAT2 or EGFR or OXSM or AGPAT3 or SLC33A1 or ELOVL6 or ESCO2 or LPCAT4 or HYAL3 or ELOVL2.
- 1.8519e-05 prot_Q9NYP7 [extracellular] + pmet_HMR_0158_REV [cytosol] → butyryl-CoA [mitochondria] + L-carnitine [cytosol]. (reversible) (No1), encoded by ELOVL5.
- butyryl-CoA [mitochondria] + L-carnitine [cytosol] → pmet_HMR_0158 [mitochondria]. (arm), encoded by ELOVL5 or AGPAT4 or PNPLA3 or TAFAZZIN or LPCAT3 or LPGAT1 or MBOAT7 or ESCO1 or MBOAT2 or EGFR or OXSM or AGPAT3 or SLC33A1 or ELOVL6 or ESCO2 or LPCAT4 or HYAL3 or ELOVL2.
- 1.8519e-05 prot_Q9NYP7 [extracellular] + pmet_HMR_0158 [mitochondria] → butyryl-CoA [cytosol] + L-carnitine [mitochondria]. (No1), encoded by ELOVL5.
- 1.8519e-05 prot_Q9NRZ5 [extracellular] + pmet_HMR_0158 [mitochondria] → butyryl-CoA [cytosol] + L-carnitine [mitochondria]. (No2), encoded by AGPAT4.
- 3.1095e-08 prot_Q9NST1 [extracellular] + pmet_HMR_0158 [mitochondria] → butyryl-CoA [cytosol] + L-carnitine [mitochondria]. (No3), encoded by PNPLA3.
- pmet_HMR_0158 [mitochondria] + 5.0413e-07 prot_Q16635 [extracellular] → butyryl-CoA [cytosol] + L-carnitine [mitochondria]. (No4), encoded by TAFAZZIN.
- 0.00038389 prot_Q6P1A2 [extracellular] + pmet_HMR_0158 [mitochondria] → butyryl-CoA [cytosol] + L-carnitine [mitochondria]. (No5), encoded by LPCAT3.
- 1.8519e-05 prot_Q92604 [extracellular] + pmet_HMR_0158 [mitochondria] → butyryl-CoA [cytosol] + L-carnitine [mitochondria]. (No6), encoded by LPGAT1.
- 1.8519e-05 prot_Q96N66 [extracellular] + pmet_HMR_0158 [mitochondria] → butyryl-CoA [cytosol] + L-carnitine [mitochondria]. (No7), encoded by MBOAT7.
- 1.8519e-05 prot_Q5FWF5 [extracellular] + pmet_HMR_0158 [mitochondria] → butyryl-CoA [cytosol] + L-carnitine [mitochondria]. (No8), encoded by ESCO1.
- 1.8519e-05 prot_Q6ZWT7 [extracellular] + pmet_HMR_0158 [mitochondria] → butyryl-CoA [cytosol] + L-carnitine [mitochondria]. (No9), encoded by MBOAT2.
- 7.0146e-07 prot_P00533 [extracellular] + pmet_HMR_0158 [mitochondria] → butyryl-CoA [cytosol] + L-carnitine [mitochondria]. (No10), encoded by EGFR.
- 5.0413e-07 prot_Q9NWU1 [extracellular] + pmet_HMR_0158 [mitochondria] → butyryl-CoA [cytosol] + L-carnitine [mitochondria]. (No11), encoded by OXSM.
- 1.8519e-05 prot_Q9NRZ7 [extracellular] + pmet_HMR_0158 [mitochondria] → butyryl-CoA [cytosol] + L-carnitine [mitochondria]. (No12), encoded by AGPAT3.
- pmet_HMR_0158 [mitochondria] + 5.0413e-07 prot_O00400 [extracellular] → butyryl-CoA [cytosol] + L-carnitine [mitochondria]. (No13), encoded by SLC33A1.
- 1.8519e-05 prot_Q9H5J4 [extracellular] + pmet_HMR_0158 [mitochondria] → butyryl-CoA [cytosol] + L-carnitine [mitochondria]. (No14), encoded by ELOVL6.
- 1.8519e-05 prot_Q56NI9 [extracellular] + pmet_HMR_0158 [mitochondria] → butyryl-CoA [cytosol] + L-carnitine [mitochondria]. (No15), encoded by ESCO2.
- 0.00038389 prot_Q643R3 [extracellular] + pmet_HMR_0158 [mitochondria] → butyryl-CoA [cytosol] + L-carnitine [mitochondria]. (No16), encoded by LPCAT4.
- 2.0966e-06 prot_O43820 [extracellular] + pmet_HMR_0158 [mitochondria] → butyryl-CoA [cytosol] + L-carnitine [mitochondria]. (No17), encoded by HYAL3.
- 1.8519e-05 prot_Q9NXB9 [extracellular] + pmet_HMR_0158 [mitochondria] → butyryl-CoA [cytosol] + L-carnitine [mitochondria]. (No18), encoded by ELOVL2.
- 1.8519e-05 prot_Q9NRZ5 [extracellular] + pmet_HMR_0158_REV [cytosol] → butyryl-CoA [mitochondria] + L-carnitine [cytosol]. (reversible) (No2), encoded by AGPAT4.
- 3.1095e-08 prot_Q9NST1 [extracellular] + pmet_HMR_0158_REV [cytosol] → butyryl-CoA [mitochondria] + L-carnitine [cytosol]. (reversible) (No3), encoded by PNPLA3.
- 5.0413e-07 prot_Q16635 [extracellular] + pmet_HMR_0158_REV [cytosol] → butyryl-CoA [mitochondria] + L-carnitine [cytosol]. (reversible) (No4), encoded by TAFAZZIN.
- 0.00038389 prot_Q6P1A2 [extracellular] + pmet_HMR_0158_REV [cytosol] → butyryl-CoA [mitochondria] + L-carnitine [cytosol]. (reversible) (No5), encoded by LPCAT3.
- 1.8519e-05 prot_Q92604 [extracellular] + pmet_HMR_0158_REV [cytosol] → butyryl-CoA [mitochondria] + L-carnitine [cytosol]. (reversible) (No6), encoded by LPGAT1.
- 1.8519e-05 prot_Q96N66 [extracellular] + pmet_HMR_0158_REV [cytosol] → butyryl-CoA [mitochondria] + L-carnitine [cytosol]. (reversible) (No7), encoded by MBOAT7.
- 1.8519e-05 prot_Q5FWF5 [extracellular] + pmet_HMR_0158_REV [cytosol] → butyryl-CoA [mitochondria] + L-carnitine [cytosol]. (reversible) (No8), encoded by ESCO1.
- 1.8519e-05 prot_Q6ZWT7 [extracellular] + pmet_HMR_0158_REV [cytosol] → butyryl-CoA [mitochondria] + L-carnitine [cytosol]. (reversible) (No9), encoded by MBOAT2.
- 7.0146e-07 prot_P00533 [extracellular] + pmet_HMR_0158_REV [cytosol] → butyryl-CoA [mitochondria] + L-carnitine [cytosol]. (reversible) (No10), encoded by EGFR.
- 5.0413e-07 prot_Q9NWU1 [extracellular] + pmet_HMR_0158_REV [cytosol] → butyryl-CoA [mitochondria] + L-carnitine [cytosol]. (reversible) (No11), encoded by OXSM.
- 1.8519e-05 prot_Q9NRZ7 [extracellular] + pmet_HMR_0158_REV [cytosol] → butyryl-CoA [mitochondria] + L-carnitine [cytosol]. (reversible) (No12), encoded by AGPAT3.
- 5.0413e-07 prot_O00400 [extracellular] + pmet_HMR_0158_REV [cytosol] → butyryl-CoA [mitochondria] + L-carnitine [cytosol]. (reversible) (No13), encoded by SLC33A1.
- 1.8519e-05 prot_Q9H5J4 [extracellular] + pmet_HMR_0158_REV [cytosol] → butyryl-CoA [mitochondria] + L-carnitine [cytosol]. (reversible) (No14), encoded by ELOVL6.
- 1.8519e-05 prot_Q56NI9 [extracellular] + pmet_HMR_0158_REV [cytosol] → butyryl-CoA [mitochondria] + L-carnitine [cytosol]. (reversible) (No15), encoded by ESCO2.
- 0.00038389 prot_Q643R3 [extracellular] + pmet_HMR_0158_REV [cytosol] → butyryl-CoA [mitochondria] + L-carnitine [cytosol]. (reversible) (No16), encoded by LPCAT4.
- 2.0966e-06 prot_O43820 [extracellular] + pmet_HMR_0158_REV [cytosol] → butyryl-CoA [mitochondria] + L-carnitine [cytosol]. (reversible) (No17), encoded by HYAL3.
- 1.8519e-05 prot_Q9NXB9 [extracellular] + pmet_HMR_0158_REV [cytosol] → butyryl-CoA [mitochondria] + L-carnitine [cytosol]. (reversible) (No18), encoded by ELOVL2.
- ATP [cytosol] + H2O [cytosol] + palmitolate [cytosol] → ADP [cytosol] + palmitolate [extracellular] + Pi [cytosol]. HMR_0231, encoded by ABCA1.
- palmitolate → pmet_HMR_0225 in the extracellular. (arm), encoded by SLC27A6 or FABP3 or SLC27A1 or CD36 or SLC27A3 or FABP2 or FABP1 or FABP7 or FABP5 or SLC27A4 or FABP6 or FABP4 or FABP12 or FABP9.
- 4.6296e-05 prot_Q9Y2P4 [extracellular] + pmet_HMR_0225 [extracellular] → palmitolate [cytosol]. (No1), encoded by SLC27A6.
- ATP [cytosol] + H2O [cytosol] + palmitolate [cytosol] → ADP [cytosol] + H+ [cytosol] + palmitolate [extracellular] + Pi [cytosol]. ATP-Binding Cassette (ABC) Tcdb:3.A.1.211.1, encoded by ABCA1.
- 4.6296e-05 prot_P05413 [extracellular] + pmet_HMR_0225 [extracellular] → palmitolate [cytosol]. (No2), encoded by FABP3.
- 4.6296e-05 prot_Q6PCB7 [extracellular] + pmet_HMR_0225 [extracellular] → palmitolate [cytosol]. (No3), encoded by SLC27A1.
- 4.6296e-05 prot_P16671 [extracellular] + pmet_HMR_0225 [extracellular] → palmitolate [cytosol]. (No4), encoded by CD36.
- 4.6296e-05 prot_Q5K4L6 [extracellular] + pmet_HMR_0225 [extracellular] → palmitolate [cytosol]. (No5), encoded by SLC27A3.
- 4.6296e-05 prot_P12104 [extracellular] + pmet_HMR_0225 [extracellular] → palmitolate [cytosol]. (No6), encoded by FABP2.
- 4.6296e-05 prot_P07148 [extracellular] + pmet_HMR_0225 [extracellular] → palmitolate [cytosol]. (No7), encoded by FABP1.
- 4.6296e-05 prot_O15540 [extracellular] + pmet_HMR_0225 [extracellular] → palmitolate [cytosol]. (No8), encoded by FABP7.
- 4.6296e-05 prot_Q01469 [extracellular] + pmet_HMR_0225 [extracellular] → palmitolate [cytosol]. (No9), encoded by FABP5.
- 4.6296e-05 prot_Q6P1M0 [extracellular] + pmet_HMR_0225 [extracellular] → palmitolate [cytosol]. (No10), encoded by SLC27A4.
- 4.6296e-05 prot_P51161 [extracellular] + pmet_HMR_0225 [extracellular] → palmitolate [cytosol]. (No11), encoded by FABP6.
- 4.6296e-05 prot_P15090 [extracellular] + pmet_HMR_0225 [extracellular] → palmitolate [cytosol]. (No12), encoded by FABP4.
- 4.6296e-05 prot_A6NFH5 [extracellular] + pmet_HMR_0225 [extracellular] → palmitolate [cytosol]. (No13), encoded by FABP12.
- 4.6296e-05 prot_Q0Z7S8 [extracellular] + pmet_HMR_0225 [extracellular] → palmitolate [cytosol]. (No14), encoded by FABP9.
- butyryl-CoA [peroxisome] + L-carnitine [peroxisome] + 0.00075689 prot_Q9UKG9 [extracellular] → CoA [peroxisome] + O-butanoylcarnitine [peroxisome]. Esterification of Butyrylcoa to Butyrylcarnitine for Transport (No1), encoded by CROT.
- O-butanoylcarnitine [peroxisome] → O-butanoylcarnitine [cytosol]. Transport of Bytyrylcarnitine from Peroxisomes, encoded by SLC25A20.
- O-butanoylcarnitine [cytosol] → O-butanoylcarnitine [mitochondria]. Transport of Bytyrylcarnitine into Mitochondrial Matrix, encoded by SLC25A20.
- O-butanoylcarnitine [mitochondria] → O-butanoylcarnitine [cytosol]. Transport of Bytyrylcarnitine into Mitochondrial Matrix (reversible), encoded by SLC25A20.
- O-butanoylcarnitine [cytosol] → O-butanoylcarnitine [peroxisome]. Transport of Bytyrylcarnitine from Peroxisomes (reversible), encoded by SLC25A20.
- CoA [peroxisome] + O-butanoylcarnitine [peroxisome] + 0.00075689 prot_Q9UKG9 [extracellular] → butyryl-CoA [peroxisome] + L-carnitine [peroxisome]. Esterification of Butyrylcoa to Butyrylcarnitine for Transport (reversible) (No1), encoded by CROT.
- hexanoyl-CoA [peroxisome] + L-carnitine [peroxisome] + 0.00075689 prot_Q9UKG9 [extracellular] → CoA [peroxisome] + Hexanoyl Carnitine [peroxisome]. Esterification of Of Hexanoylcoa for Transport into Cytosol (No1), encoded by CROT.
- Hexanoyl Carnitine [peroxisome] → Hexanoyl Carnitine [cytosol]. Transport of Hexanoylcarnitine into Cytosol, encoded by SLC25A20.
- Hexanoyl Carnitine [cytosol] → Hexanoyl Carnitine [peroxisome]. Transport of Hexanoylcarnitine into Cytosol (reversible), encoded by SLC25A20.
- CoA [peroxisome] + Hexanoyl Carnitine [peroxisome] + 0.00075689 prot_Q9UKG9 [extracellular] → hexanoyl-CoA [peroxisome] + L-carnitine [peroxisome]. Esterification of Of Hexanoylcoa for Transport into Cytosol (reversible) (No1), encoded by CROT.
- ATP [endoplasmic reticulum] + bilirubin-monoglucuronoside [endoplasmic reticulum] + H2O [endoplasmic reticulum] → ADP [endoplasmic reticulum] + bilirubin-monoglucuronoside [extracellular] + Pi [endoplasmic reticulum]. HMR 1897, encoded by ABCC2 or ABCC1.
- 1-acylglycerol-chylomicron pool [extracellular] → 1-acylglycerol-chylomicron pool [cytosol]. HMR_0004, no gene assigned.
- NEFA blood pool in → 0.0048 (10Z)-heptadecenoic acid + 0.0016 (11Z,14Z)-eicosadienoic acid + 0.0016 (11Z,14Z,17Z)-eicosatrienoic acid + 0.0001 (13Z)-eicosenoic acid + 0.0001 (13Z)-octadecenoic acid + 0.0001 (13Z,16Z)-docosadienoic acid + 0.0001 (4Z,7Z,10Z,13Z,16Z)-DPA + 0.0001 (6Z,9Z)-octadecadienoic acid + 0.0001 (6Z,9Z,12Z,15Z,18Z)-TPA + 0.0001 (6Z,9Z,12Z,15Z,18Z,21Z)-THA + 0.0001 (7Z)-octadecenoic acid + 0.0001 (7Z)-tetradecenoic acid + 0.0001 (9E)-tetradecenoic acid + 0.0001 (9Z,12Z,15Z,18Z)-TTA + 0.0001 (9Z,12Z,15Z,18Z,21Z)-TPA + 0.0001 10,13,16,19-docosatetraenoic acid + 0.0001 10,13,16-docosatriynoic acid + 0.0001 12,15,18,21-tetracosatetraenoic acid + 0.0001 13,16,19-docosatrienoic acid + 0.0001 7-palmitoleic acid + 0.0001 8,11-eicosadienoic acid + 0.0001 9-eicosenoic acid + 0.0001 9-heptadecylenic acid + 0.0017 adrenic acid + 0.0137 arachidonate + 0.0007 behenic acid + 0.0005 cerotic acid + 0.0001 cis-cetoleic acid + 0.0002 cis-erucic acid + 0.0001 cis-gondoic acid + 0.0001 cis-vaccenic acid + 0.0046 DHA + 0.0025 dihomo-gamma-linolenate + 0.0019 DPA + 0.0011 eicosanoate + 0.0001 elaidate + 0.002 EPA + 0.0048 gamma-linolenate + 0.0001 henicosanoic acid + 0.0034 lauric acid + 0.0012 lignocerate + 0.071 linoleate + 0.0005 linolenate + 0.0056 margaric acid + 0.0005 mead acid + 0.0283 myristic acid + 0.0003 nervonic acid + 0.0001 nonadecylic acid + 0.3746 oleate + 0.0001 omega-3-arachidonic acid + 0.2949 palmitate + 0.0686 palmitolate + 0.003 pentadecylic acid + 0.0001 physeteric acid + 0.1031 stearate + 0.0001 stearidonic acid + 0.0002 tricosanoic acid + 0.0001 tridecylic acid + 0.0001 ximenic acid in the extracellular. HMR 0015, no gene assigned.
- (10Z)-heptadecenoic acid → pmet_HMR_0240 in the extracellular. (arm), encoded by SLC27A6 or FABP3 or SLC27A1 or CD36 or SLC27A3 or FABP2 or FABP1 or FABP7 or FABP5 or SLC27A4 or FABP6 or FABP4 or FABP12 or FABP9.
- 4.6296e-05 prot_Q9Y2P4 [extracellular] + pmet_HMR_0240 [extracellular] → (10Z)-heptadecenoic acid [cytosol]. (No1), encoded by SLC27A6.
- (10Z)-heptadecenoic acid [cytosol] + ATP [cytosol] + H2O [cytosol] → (10Z)-heptadecenoic acid [extracellular] + ADP [cytosol] + Pi [cytosol]. HMR 0243, encoded by ABCA1.
- 4.6296e-05 prot_P05413 [extracellular] + pmet_HMR_0240 [extracellular] → (10Z)-heptadecenoic acid [cytosol]. (No2), encoded by FABP3.
- 4.6296e-05 prot_Q6PCB7 [extracellular] + pmet_HMR_0240 [extracellular] → (10Z)-heptadecenoic acid [cytosol]. (No3), encoded by SLC27A1.
- 4.6296e-05 prot_P16671 [extracellular] + pmet_HMR_0240 [extracellular] → (10Z)-heptadecenoic acid [cytosol]. (No4), encoded by CD36.
- 4.6296e-05 prot_Q5K4L6 [extracellular] + pmet_HMR_0240 [extracellular] → (10Z)-heptadecenoic acid [cytosol]. (No5), encoded by SLC27A3.
- 4.6296e-05 prot_P12104 [extracellular] + pmet_HMR_0240 [extracellular] → (10Z)-heptadecenoic acid [cytosol]. (No6), encoded by FABP2.
- 4.6296e-05 prot_P07148 [extracellular] + pmet_HMR_0240 [extracellular] → (10Z)-heptadecenoic acid [cytosol]. (No7), encoded by FABP1.
- 4.6296e-05 prot_O15540 [extracellular] + pmet_HMR_0240 [extracellular] → (10Z)-heptadecenoic acid [cytosol]. (No8), encoded by FABP7.
- 4.6296e-05 prot_Q01469 [extracellular] + pmet_HMR_0240 [extracellular] → (10Z)-heptadecenoic acid [cytosol]. (No9), encoded by FABP5.
- 4.6296e-05 prot_Q6P1M0 [extracellular] + pmet_HMR_0240 [extracellular] → (10Z)-heptadecenoic acid [cytosol]. (No10), encoded by SLC27A4.
- 4.6296e-05 prot_P51161 [extracellular] + pmet_HMR_0240 [extracellular] → (10Z)-heptadecenoic acid [cytosol]. (No11), encoded by FABP6.
- 4.6296e-05 prot_P15090 [extracellular] + pmet_HMR_0240 [extracellular] → (10Z)-heptadecenoic acid [cytosol]. (No12), encoded by FABP4.
- 4.6296e-05 prot_A6NFH5 [extracellular] + pmet_HMR_0240 [extracellular] → (10Z)-heptadecenoic acid [cytosol]. (No13), encoded by FABP12.
- 4.6296e-05 prot_Q0Z7S8 [extracellular] + pmet_HMR_0240 [extracellular] → (10Z)-heptadecenoic acid [cytosol]. (No14), encoded by FABP9.
- (11Z,14Z)-eicosadienoic acid → pmet_HMR_0428 in the extracellular. (arm), encoded by SLC27A6 or FABP3 or SLC27A1 or CD36 or SLC27A3 or FABP2 or FABP1 or FABP7 or FABP5 or SLC27A4 or FABP6 or FABP4 or FABP12 or FABP9.
- 4.6296e-05 prot_Q9Y2P4 [extracellular] + pmet_HMR_0428 [extracellular] → (11Z,14Z)-eicosadienoic acid [cytosol]. (No1), encoded by SLC27A6.
- (11Z,14Z)-eicosadienoic acid [cytosol] + ATP [cytosol] + H2O [cytosol] → (11Z,14Z)-eicosadienoic acid [extracellular] + ADP [cytosol] + Pi [cytosol]. HMR 0431, encoded by ABCA1.
- 4.6296e-05 prot_P05413 [extracellular] + pmet_HMR_0428 [extracellular] → (11Z,14Z)-eicosadienoic acid [cytosol]. (No2), encoded by FABP3.
- 4.6296e-05 prot_Q6PCB7 [extracellular] + pmet_HMR_0428 [extracellular] → (11Z,14Z)-eicosadienoic acid [cytosol]. (No3), encoded by SLC27A1.
- 4.6296e-05 prot_P16671 [extracellular] + pmet_HMR_0428 [extracellular] → (11Z,14Z)-eicosadienoic acid [cytosol]. (No4), encoded by CD36.
- 4.6296e-05 prot_Q5K4L6 [extracellular] + pmet_HMR_0428 [extracellular] → (11Z,14Z)-eicosadienoic acid [cytosol]. (No5), encoded by SLC27A3.
- 4.6296e-05 prot_P12104 [extracellular] + pmet_HMR_0428 [extracellular] → (11Z,14Z)-eicosadienoic acid [cytosol]. (No6), encoded by FABP2.
- 4.6296e-05 prot_P07148 [extracellular] + pmet_HMR_0428 [extracellular] → (11Z,14Z)-eicosadienoic acid [cytosol]. (No7), encoded by FABP1.
- 4.6296e-05 prot_O15540 [extracellular] + pmet_HMR_0428 [extracellular] → (11Z,14Z)-eicosadienoic acid [cytosol]. (No8), encoded by FABP7.
- 4.6296e-05 prot_Q01469 [extracellular] + pmet_HMR_0428 [extracellular] → (11Z,14Z)-eicosadienoic acid [cytosol]. (No9), encoded by FABP5.
- 4.6296e-05 prot_Q6P1M0 [extracellular] + pmet_HMR_0428 [extracellular] → (11Z,14Z)-eicosadienoic acid [cytosol]. (No10), encoded by SLC27A4.
- 4.6296e-05 prot_P51161 [extracellular] + pmet_HMR_0428 [extracellular] → (11Z,14Z)-eicosadienoic acid [cytosol]. (No11), encoded by FABP6.
- 4.6296e-05 prot_P15090 [extracellular] + pmet_HMR_0428 [extracellular] → (11Z,14Z)-eicosadienoic acid [cytosol]. (No12), encoded by FABP4.
- 4.6296e-05 prot_A6NFH5 [extracellular] + pmet_HMR_0428 [extracellular] → (11Z,14Z)-eicosadienoic acid [cytosol]. (No13), encoded by FABP12.
- 4.6296e-05 prot_Q0Z7S8 [extracellular] + pmet_HMR_0428 [extracellular] → (11Z,14Z)-eicosadienoic acid [cytosol]. (No14), encoded by FABP9.
- (11Z,14Z,17Z)-eicosatrienoic acid → pmet_HMR_0380 in the extracellular. (arm), encoded by SLC27A6 or FABP3 or SLC27A1 or CD36 or SLC27A3 or FABP2 or FABP1 or FABP7 or FABP5 or SLC27A4 or FABP6 or FABP4 or FABP12 or FABP9.
- 4.6296e-05 prot_Q9Y2P4 [extracellular] + pmet_HMR_0380 [extracellular] → (11Z,14Z,17Z)-eicosatrienoic acid [cytosol]. (No1), encoded by SLC27A6.
- (11Z,14Z,17Z)-eicosatrienoic acid [cytosol] + ATP [cytosol] + H2O [cytosol] → (11Z,14Z,17Z)-eicosatrienoic acid [extracellular] + ADP [cytosol] + Pi [cytosol]. HMR 0383, encoded by ABCA1.
- 4.6296e-05 prot_P05413 [extracellular] + pmet_HMR_0380 [extracellular] → (11Z,14Z,17Z)-eicosatrienoic acid [cytosol]. (No2), encoded by FABP3.
- 4.6296e-05 prot_Q6PCB7 [extracellular] + pmet_HMR_0380 [extracellular] → (11Z,14Z,17Z)-eicosatrienoic acid [cytosol]. (No3), encoded by SLC27A1.
- 4.6296e-05 prot_P16671 [extracellular] + pmet_HMR_0380 [extracellular] → (11Z,14Z,17Z)-eicosatrienoic acid [cytosol]. (No4), encoded by CD36.
- 4.6296e-05 prot_Q5K4L6 [extracellular] + pmet_HMR_0380 [extracellular] → (11Z,14Z,17Z)-eicosatrienoic acid [cytosol]. (No5), encoded by SLC27A3.
- 4.6296e-05 prot_P12104 [extracellular] + pmet_HMR_0380 [extracellular] → (11Z,14Z,17Z)-eicosatrienoic acid [cytosol]. (No6), encoded by FABP2.
- 4.6296e-05 prot_P07148 [extracellular] + pmet_HMR_0380 [extracellular] → (11Z,14Z,17Z)-eicosatrienoic acid [cytosol]. (No7), encoded by FABP1.
- 4.6296e-05 prot_O15540 [extracellular] + pmet_HMR_0380 [extracellular] → (11Z,14Z,17Z)-eicosatrienoic acid [cytosol]. (No8), encoded by FABP7.
- 4.6296e-05 prot_Q01469 [extracellular] + pmet_HMR_0380 [extracellular] → (11Z,14Z,17Z)-eicosatrienoic acid [cytosol]. (No9), encoded by FABP5.
- 4.6296e-05 prot_Q6P1M0 [extracellular] + pmet_HMR_0380 [extracellular] → (11Z,14Z,17Z)-eicosatrienoic acid [cytosol]. (No10), encoded by SLC27A4.
- 4.6296e-05 prot_P51161 [extracellular] + pmet_HMR_0380 [extracellular] → (11Z,14Z,17Z)-eicosatrienoic acid [cytosol]. (No11), encoded by FABP6.
- 4.6296e-05 prot_P15090 [extracellular] + pmet_HMR_0380 [extracellular] → (11Z,14Z,17Z)-eicosatrienoic acid [cytosol]. (No12), encoded by FABP4.
- 4.6296e-05 prot_A6NFH5 [extracellular] + pmet_HMR_0380 [extracellular] → (11Z,14Z,17Z)-eicosatrienoic acid [cytosol]. (No13), encoded by FABP12.
- 4.6296e-05 prot_Q0Z7S8 [extracellular] + pmet_HMR_0380 [extracellular] → (11Z,14Z,17Z)-eicosatrienoic acid [cytosol]. (No14), encoded by FABP9.
- (13Z)-eicosenoic acid → pmet_HMR_0288 in the extracellular. (arm), encoded by SLC27A6 or FABP3 or SLC27A1 or CD36 or SLC27A3 or FABP2 or FABP1 or FABP7 or FABP5 or SLC27A4 or FABP6 or FABP4 or FABP12 or FABP9.
- 4.6296e-05 prot_Q9Y2P4 [extracellular] + pmet_HMR_0288 [extracellular] → (13Z)-eicosenoic acid [cytosol]. (No1), encoded by SLC27A6.
- (13Z)-eicosenoic acid [cytosol] + ATP [cytosol] + H2O [cytosol] → (13Z)-eicosenoic acid [extracellular] + ADP [cytosol] + Pi [cytosol]. HMR 0291, encoded by ABCA1.
- 4.6296e-05 prot_P05413 [extracellular] + pmet_HMR_0288 [extracellular] → (13Z)-eicosenoic acid [cytosol]. (No2), encoded by FABP3.
- 4.6296e-05 prot_Q6PCB7 [extracellular] + pmet_HMR_0288 [extracellular] → (13Z)-eicosenoic acid [cytosol]. (No3), encoded by SLC27A1.
- 4.6296e-05 prot_P16671 [extracellular] + pmet_HMR_0288 [extracellular] → (13Z)-eicosenoic acid [cytosol]. (No4), encoded by CD36.
- 4.6296e-05 prot_Q5K4L6 [extracellular] + pmet_HMR_0288 [extracellular] → (13Z)-eicosenoic acid [cytosol]. (No5), encoded by SLC27A3.
- 4.6296e-05 prot_P12104 [extracellular] + pmet_HMR_0288 [extracellular] → (13Z)-eicosenoic acid [cytosol]. (No6), encoded by FABP2.
- 4.6296e-05 prot_P07148 [extracellular] + pmet_HMR_0288 [extracellular] → (13Z)-eicosenoic acid [cytosol]. (No7), encoded by FABP1.
- 4.6296e-05 prot_O15540 [extracellular] + pmet_HMR_0288 [extracellular] → (13Z)-eicosenoic acid [cytosol]. (No8), encoded by FABP7.
- 4.6296e-05 prot_Q01469 [extracellular] + pmet_HMR_0288 [extracellular] → (13Z)-eicosenoic acid [cytosol]. (No9), encoded by FABP5.
- 4.6296e-05 prot_Q6P1M0 [extracellular] + pmet_HMR_0288 [extracellular] → (13Z)-eicosenoic acid [cytosol]. (No10), encoded by SLC27A4.
- 4.6296e-05 prot_P51161 [extracellular] + pmet_HMR_0288 [extracellular] → (13Z)-eicosenoic acid [cytosol]. (No11), encoded by FABP6.